A KEGG organism pathway
Organism: Rhodospirillum rubrum ATCC 11170 (Prokaryotes > Bacteria > Alphaproteobacteria > Rhodospirillum)
Derived from the reference map by orthology, which does not show that the pathway is active here.

Reactions:
- Phenol => 4-Hydroxybenzoate. 4-Hydroxybenzoate <=> Phenol + CO2 (R01238, EC 4.1.1.61). Catalysed by flavin prenyltransferase: Rru_A2053.
- 1-Hydroxymethylnaphthalene => 1-Naphthaldehyde. 1-Hydroxymethylnaphthalene + NAD+ <=> 1-Naphthaldehyde + NADH + H+ (R06917, EC 1.1.1.1). Catalysed by S-(hydroxymethyl)glutathione dehydrogenase / alcohol dehydrogenase: Rru_A3405; alcohol dehydrogenase: Rru_A0930.
- (2-Naphthyl)methanol => 2-Naphthaldehyde. (2-Naphthyl)methanol + NAD+ <=> 2-Naphthaldehyde + NADH + H+ (R06927, EC 1.1.1.1). Catalysed by S-(hydroxymethyl)glutathione dehydrogenase / alcohol dehydrogenase: Rru_A3405; alcohol dehydrogenase: Rru_A0930.

The pathway described above: Degradation of aromatic compounds - Rhodospirillum rubrum ATCC 11170
KEGG pathway rru01220
Class: Pathway map

Microorganisms are known to be capable of degrading diverse chemical substances including man-made chemicals in the environment that are mostly aromatic compounds. This diagram illustrates combination patterns of reaction modules for biodegradation of aromatic compounds, consisting of three main types of ring dihydroxylation modules, followed by meta- or ortho-cleavage modules, together with an optional preprocessing module for converting methyl group to carboxyl group on the aromatic ring.
